Nucleotide metabolism in an organism or community that the file does not name
Subsystem of Model Exported from COBRA Toolbox (emilpaulitz/PCM), a genome-scale metabolic model of an organism or community that the file does not name. It holds 49 reactions and 50 genes.

- adenylo-succinate => Adenosine 5-monophosphate + Fumarate in the chloroplast. N6-(1,2-dicarboxyethyl)AMP AMP-lyase (fumarate-forming) (EC 4.3.2.2), no gene assigned.
- Adenosine 5-triphosphate + Adenosine 5-monophosphate <=> 2 Adenosine 5-diphosphate in the chloroplast. ATP:AMP phosphotransferase (EC 2.7.4.3), encoded by IHE45_04G025900 or IHE45_09G017200.
- Adenosine 5-triphosphate + H+, proton + NDP <=> Adenosine 5-diphosphate + Nucleoside triphosphate in the chloroplast. ATP:nucleoside-diphosphate phosphotransferase (EC 2.7.4.6), encoded by IHE45_14G106700 or lcl_JAFBII010000014.1_prot_KAH7664216.1_1599.
- Adenosine 5-triphosphate + H+, proton + IDP <=> Adenosine 5-diphosphate + ITP in the chloroplast. ATP:IDP phosphotransferase (EC 2.7.4.6), encoded by IHE45_14G106700 or lcl_JAFBII010000014.1_prot_KAH7664216.1_1599.
- Adenosine 5-triphosphate + Uridine 5-phosphate <=> Adenosine 5-diphosphate + Uridine diphosphate in the chloroplast. ATP:UMP phosphotransferase (EC 2.7.4.14, 2.7.4.22), encoded by IHE45_10G084500 or lcl_JAFBII010000010.1_prot_KAH7671304.1_1248.
- Adenosine 5-triphosphate + dAMP <=> Adenosine 5-diphosphate + dADP in the chloroplast. ATP:dAMP phosphotransferase (EC 2.7.4.3), encoded by IHE45_04G025900 or IHE45_09G017200.
- Adenosine 5-triphosphate + H+, proton + dTDP <=> Adenosine 5-diphosphate + dTTP in the chloroplast. ATP:dTDP phosphotransferase (EC 2.7.4.6), encoded by IHE45_14G106700 or lcl_JAFBII010000014.1_prot_KAH7664216.1_1599.
- Adenosine 5-triphosphate + H+, proton + dCDP <=> Adenosine 5-diphosphate + dCTP in the chloroplast. ATP:dCDP phosphotransferase (EC 2.7.4.6), encoded by IHE45_14G106700 or lcl_JAFBII010000014.1_prot_KAH7664216.1_1599.
- Adenosine 5-triphosphate + dUDP <=> Adenosine 5-diphosphate + dUTP in the chloroplast. ATP:dUDP phosphotransferase (EC 2.7.4.6), encoded by IHE45_14G106700 or lcl_JAFBII010000014.1_prot_KAH7664216.1_1599.
- Adenosine 5-triphosphate + H+, proton + dIDP <=> Adenosine 5-diphosphate + dITP in the chloroplast. ATP:dIDP phosphotransferase (EC 2.7.4.6), encoded by IHE45_14G106700 or lcl_JAFBII010000014.1_prot_KAH7664216.1_1599.
- Adenosine 5-triphosphate + GMP <=> Adenosine 5-diphosphate + Guanosine diphosphate + 2 H+, proton in the chloroplast. ATP:GMP phosphotransferase (EC 2.7.4.8), encoded by IHE45_07G085200. Imported from aragem model, gpr from Uniprot
- Adenosine 5-triphosphate + Cytidine 5-monophosphate <=> Adenosine 5-diphosphate + CDP in the chloroplast. ATP:CMP phosphotransferase (EC 2.7.4.14, 2.7.4.25), no gene assigned. Imported from aragem model, gpr from Uniprot
- Adenosine 5-triphosphate + CDP => Adenosine 5-diphosphate + Cytidine triphosphate in the chloroplast. ATP:CDP phosphotransferase (EC 2.7.4.6), encoded by IHE45_14G106700 or lcl_JAFBII010000014.1_prot_KAH7664216.1_1599.
- Adenosine 5-triphosphate + H+, proton + dGDP => Adenosine 5-diphosphate + dGTP in the chloroplast. ATP:dGDP phosphotransferase (EC 2.7.4.6), encoded by IHE45_14G106700 or lcl_JAFBII010000014.1_prot_KAH7664216.1_1599.
- Adenosine 5-triphosphate + H+, proton + Thymidine => Adenosine 5-diphosphate + dTMP in the chloroplast. ATP:thymidine 5'-phosphotransferase (EC 2.7.1.145, 2.7.1.21), encoded by IHE45_15G000900. Imported from aragem model, gpr from Uniprot
- Adenosine 5-triphosphate + H+, proton + Deoxyuridine => Adenosine 5-diphosphate + dUMP in the chloroplast. ATP:deoxyuridine 5'-phosphotransferase (EC 2.7.1.145, 2.7.1.21), encoded by IHE45_15G000900. Imported from aragem model, gpr from Uniprot
- NADPH + H+, proton + 5,10-Methylenetetrahydrofolate + dUMP => NADP+ + 5,6,7,8-Tetrahydrofolate + dTMP in the chloroplast. 5,10-methylenetetrahydrofolate,NADPH:dUMP C-methyltransferase (EC 2.1.1.148), encoded by lcl_JAFBII010000009.1_prot_KAH7672912.1_1277. Evidence and GPR from Uniprot or BRENDA
- H2O, water + NAD+ + H+, proton + Inosine 5-Monophosphate <=> NADH + Xanthosine 5'-phosphate in the chloroplast. IMP:NAD+ oxidoreductase (EC 1.1.1.205), no gene assigned. Evidence and GPR from Uniprot or BRENDA
- H2O, water + Adenosine 5-triphosphate + Glutamine + Xanthosine 5'-phosphate => Diphosphate, Pyrophosphate + Adenosine 5-monophosphate + Glutamate + 2 H+, proton + GMP in the chloroplast. xanthosine-5'-phosphate:L-glutamine amido-ligase (AMP-forming) (EC 6.3.5.2), encoded by lcl_JAFBII010000001.1_prot_KAH7691914.1_463 or lcl_JAFBII010000001.1_prot_KAH7691915.1_464. Evidence and GPR from Uniprot or BRENDA
- Diphosphate, Pyrophosphate + Adenosine 5-monophosphate <=> 5-Phosphoribosyl 1-pyrophosphate + Adenine in the chloroplast. AMP:diphosphate phospho-D-ribosyltransferase (EC 2.4.2.7), encoded by IHE45_08G012400.
- Orthophosphate + 2 H+, proton + Adenosine <=> Adenine + alpha-D-Ribose 1-phosphate in the chloroplast. adenosine:phosphate alpha-D-ribosyltransferase (EC 2.4.2.1), encoded by Potri.001G272700 or Potri.015G038800 or Potri.006G095000 or Potri.005G239900 or Potri.003G126800 or Potri.012G047600 or Potri.001G464400 or Potri.002G167800 or Potri.016G107300 or Potri.009G040200 or Potri.001G104600 or Potri.003G125400 or Potri.016G109300 or Potri.001G272800 or Potri.001G106100 or Potri.011G162500 or Potri.016G033200 or Potri.001G246900 or Potri.009G067200 or Potri.014G094900 or Potri.002G021800 or Potri.009G067100 or Potri.006G035400. Evidence and GPR from Uniprot or BRENDA
- H2O, water + Adenosine 5-monophosphate => Orthophosphate + Adenosine in the chloroplast. adenosine 5'-monophosphate phosphohydrolase (EC 3.1.3.5), encoded by lcl_JAFBII010000007.1_prot_KAH7676296.1_87. Evidence and GPR from Uniprot or BRENDA
- Adenosine 5-triphosphate + Adenosine => Adenosine 5-diphosphate + Adenosine 5-monophosphate + H+, proton in the chloroplast. ATP:adenosine 5'-phosphotransferase (EC 2.7.1.20), no gene assigned. Evidence and GPR from Uniprot or BRENDA
- H2O, water + Adenosine 5-monophosphate + H+, proton => Ammonia + Inosine 5-Monophosphate in the chloroplast. AMP aminohydrolase (EC 3.5.4.17, 3.5.4.6), encoded by Potri.006G102000 or Potri.016G119300 or Potri.010G034800. Evidence and GPR from Uniprot or BRENDA
- H2O, water + Inosine 5-Monophosphate => Orthophosphate + Inosine in the chloroplast. inosine 5'-monophosphate phosphohydrolase (EC 3.1.3.5, 3.1.3.99), encoded by lcl_JAFBII010000007.1_prot_KAH7676296.1_87. Evidence and GPR from Uniprot or BRENDA
- Orthophosphate + 2 H+, proton + Inosine => alpha-D-Ribose 1-phosphate + Hypoxanthine in the chloroplast. inosine:phosphate alpha-D-ribosyltransferase (EC 2.4.2.1), encoded by Potri.001G272700 or Potri.015G038800 or Potri.006G095000 or Potri.005G239900 or Potri.003G126800 or Potri.012G047600 or Potri.001G464400 or Potri.002G167800 or Potri.016G107300 or Potri.009G040200 or Potri.001G104600 or Potri.003G125400 or Potri.016G109300 or Potri.001G272800 or Potri.001G106100 or Potri.011G162500 or Potri.016G033200 or Potri.001G246900 or Potri.009G067200 or Potri.014G094900 or Potri.002G021800 or Potri.009G067100 or Potri.006G035400. Evidence and GPR from Uniprot or BRENDA
- H2O, water + Inosine => D-Ribose + Hypoxanthine in the chloroplast. inosine ribohydrolase (EC 3.2.2.1, 3.2.2.2), encoded by Potri.007G144600 or Potri.013G028500 or Potri.010G027000 or Potri.008G197400 or Potri.008G197500. Evidence and GPR from Uniprot or BRENDA
- H2O, water + H+, proton + dUTP => Diphosphate, Pyrophosphate + dUMP in the chloroplast. dUTP nucleotidohydrolase (EC 3.6.1.23), encoded by unknown gene. Evidence and GPR from Uniprot or BRENDA
- H2O, water + H+, proton + Adenosine => Ammonia + Inosine in the chloroplast. adenosine aminohydrolase (EC 3.5.4.4), encoded by Potri.011G000100. Evidence and GPR from Uniprot or BRENDA
- H2O, water + H+, proton + Cytidine => Ammonia + Uridine in the chloroplast. cytidine aminohydrolase (EC 3.5.4.5), encoded by Potri.006G150600 or Potri.018G066400. Evidence and GPR from Uniprot or BRENDA
- Adenosine 5-triphosphate + Uridine => Adenosine 5-diphosphate + H+, proton + Uridine 5-phosphate in the chloroplast. ATP:uridine 5'-phosphotransferase (EC 2.7.1.213, 2.7.1.48), encoded by lcl_JAFBII010000005.1_prot_KAH7683138.1_2601. Imported from aragem model, gpr from Uniprot
- Formate + Uridine triphosphate + H+, proton => H2O, water + CO2, carbon dioxide + dUTP in the chloroplast. UTP:formate 2'-oxidoreductase (EC 1.1.98.6), no gene assigned. Evidence and GPR from Uniprot or BRENDA
- H2O, water + Adenosine 5-triphosphate => Diphosphate, Pyrophosphate + Adenosine 5-monophosphate + H+, proton in the chloroplast. ATP pyrophosphohydrolase, no gene assigned.
- Orthophosphate + 2 H+, proton + Guanosine => alpha-D-Ribose 1-phosphate + Guanine in the chloroplast. guanosine:phosphate alpha-D-ribosyltransferase (EC 2.4.2.1, 2.4.2.15), encoded by Potri.001G272700 or Potri.015G038800 or Potri.006G095000 or Potri.005G239900 or Potri.003G126800 or Potri.012G047600 or Potri.001G464400 or Potri.002G167800 or Potri.016G107300 or Potri.009G040200 or Potri.001G104600 or Potri.003G125400 or Potri.016G109300 or Potri.001G272800 or Potri.001G106100 or Potri.011G162500 or Potri.016G033200 or Potri.001G246900 or Potri.009G067200 or Potri.014G094900 or Potri.002G021800 or Potri.009G067100 or Potri.006G035400. Evidence and GPR from Uniprot or BRENDA
- Adenosine 5-triphosphate + H+, proton + Guanosine => Adenosine 5-diphosphate + GMP in the chloroplast. ATP:guanosine 5'-phosphotransferase (EC 2.7.1.73), no gene assigned. Evidence and GPR from Uniprot or BRENDA
- H2O, water + GMP => Orthophosphate + 2 H+, proton + Guanosine in the chloroplast. guanosine 5'-monophosphate phosphohydrolase (EC 3.1.3.5), encoded by lcl_JAFBII010000007.1_prot_KAH7676296.1_87. Evidence and GPR from Uniprot or BRENDA
- H2O, water + H+, proton + Deoxycytidine => Ammonia + Deoxyuridine in the chloroplast. deoxycytidine aminohydrolase (EC 3.5.4.5), encoded by Potri.006G150600 or Potri.018G066400. Evidence and GPR from Uniprot or BRENDA
- H2O, water + H+, proton + dCMP => Ammonia + dUMP in the chloroplast. dCMP aminohydrolase (EC 3.5.4.12), encoded by Potri.012G097800 or Potri.015G096400. Evidence and GPR from Uniprot or BRENDA
- H2O, water + Cytidine 5-monophosphate => Orthophosphate + Cytidine in the chloroplast. cytidine-5'-monophosphate phosphohydrolase (EC 3.1.3.5, 3.1.3.91), encoded by lcl_JAFBII010000007.1_prot_KAH7676296.1_87. Evidence and GPR from Uniprot or BRENDA
- Adenosine 5-triphosphate + Cytidine => Adenosine 5-diphosphate + Cytidine 5-monophosphate + H+, proton in the chloroplast. ATP:cytidine 5'-phosphotransferase (EC 2.7.1.213, 2.7.1.48), encoded by lcl_JAFBII010000005.1_prot_KAH7683138.1_2601. Imported from aragem model, gpr from Uniprot
- Guanosine triphosphate + Cytidine => Guanosine diphosphate + Cytidine 5-monophosphate + H+, proton in the chloroplast. GTP:cytidine 5'-phosphotransferase (EC 2.7.1.48), encoded by lcl_JAFBII010000005.1_prot_KAH7683138.1_2601. Imported from aragem model, gpr from Uniprot
- Adenosine 5-triphosphate + Guanosine diphosphate => Adenosine 5-diphosphate + Guanosine triphosphate in the chloroplast. ATP:GDP phosphotransferase (EC 2.7.4.6), encoded by IHE45_14G106700 or lcl_JAFBII010000014.1_prot_KAH7664216.1_1599.
- Guanosine triphosphate + Uridine => Guanosine diphosphate + H+, proton + Uridine 5-phosphate in the chloroplast. GTP:uridine 5'-phosphotransferase (EC 2.7.1.48), encoded by lcl_JAFBII010000005.1_prot_KAH7683138.1_2601. Imported from aragem model, gpr from Uniprot
- H2O, water + Uridine 5-phosphate => Orthophosphate + Uridine in the chloroplast. uridine 5'-monophosphate phosphohydrolase (EC 3.1.3.5), encoded by lcl_JAFBII010000007.1_prot_KAH7676296.1_87. Evidence and GPR from Uniprot or BRENDA
- H2O, water + Xanthosine 5'-phosphate => Orthophosphate + 2 H+, proton + Xanthosine in the chloroplast. xanthosine 5'-phosphate phosphohydrolase (EC 3.1.3.5), encoded by lcl_JAFBII010000007.1_prot_KAH7676296.1_87. Evidence and GPR from Uniprot or BRENDA
- H2O, water + dCTP => Ammonia + 3 H+, proton + dUTP in the chloroplast. dCTP aminohydrolase (EC 3.5.4.13), no gene assigned. Evidence and GPR from Uniprot or BRENDA
- Adenosine 5-triphosphate + Ammonia + Xanthosine 5'-phosphate => Diphosphate, Pyrophosphate + Adenosine 5-monophosphate + 2 H+, proton + GMP in the chloroplast. xanthosine-5'-phosphate:ammonia ligase (AMP-forming) (EC 6.3.5.2), no gene assigned. Evidence and GPR from Uniprot or BRENDA
- Adenosine 5-triphosphate + dADP => Adenosine 5-diphosphate + dATP in the chloroplast. ATP:dADP phosphotransferase (EC 2.7.4.6), encoded by IHE45_14G106700 or lcl_JAFBII010000014.1_prot_KAH7664216.1_1599.
- Adenosine 5-triphosphate + Uridine diphosphate => Adenosine 5-diphosphate + Uridine triphosphate in the chloroplast. ATP:UDP phosphotransferase (EC 2.7.4.6), encoded by IHE45_14G106700 or lcl_JAFBII010000014.1_prot_KAH7664216.1_1599.

Genes: IHE45_04G025900, IHE45_09G017200, IHE45_14G106700, lcl_JAFBII010000014.1_prot_KAH7664216.1_1599, IHE45_10G084500, lcl_JAFBII010000010.1_prot_KAH7671304.1_1248, IHE45_08G012400, lcl_JAFBII010000005.1_prot_KAH7683138.1_2601, IHE45_07G085200, IHE45_15G000900, lcl_JAFBII010000007.1_prot_KAH7676296.1_87, lcl_JAFBII010000001.1_prot_KAH7691914.1_463, lcl_JAFBII010000001.1_prot_KAH7691915.1_464, lcl_JAFBII010000009.1_prot_KAH7672912.1_1277, Potri.011G000100, Potri.006G150600, Potri.018G066400, Potri.001G272700, Potri.015G038800, Potri.006G095000, Potri.005G239900, Potri.003G126800, Potri.012G047600, Potri.001G464400, Potri.002G167800, Potri.016G107300, Potri.009G040200, Potri.001G104600, Potri.003G125400, Potri.016G109300, Potri.001G272800, Potri.001G106100, Potri.011G162500, Potri.016G033200, Potri.001G246900, Potri.009G067200, Potri.014G094900, Potri.002G021800, Potri.009G067100, Potri.006G035400, Potri.006G102000, Potri.016G119300, Potri.010G034800, Potri.007G144600, Potri.013G028500, Potri.010G027000, Potri.008G197400, Potri.008G197500, Potri.012G097800, Potri.015G096400